Path2Models BMID000000141119: Fatty acid elongation
Organism: Geobacillus sp. (strain Y412MC52)
25 reactions and 26 genes.
The model assigns no subsystems; reactions are grouped by the KEGG pathway of their KEGG reaction, so a group may be only a fragment of its pathway. Arrows are two-way because the pipeline did not curate directions.

1. butanoyl-CoA:acetyl-CoA C-butanoyltransferase (MNXR343_i), EC 2.3.1.155, 2.3.1.16, 2.3.1.9
   CoA + 3-oxohexanoyl-CoA <=> acetyl-CoA(4-) + butanoyl-CoA  (intracellular)
   Genes: GYMC52_1412 or GYMC52_1626 or GYMC52_3485 or GYMC52_3112

2. Hexanoyl-CoA:acetyl-CoA C-acyltransferase (MNXR344_i), EC 2.3.1.155, 2.3.1.16, 2.3.1.9
   CoA + 3-oxooctanoyl-CoA <=> acetyl-CoA(4-) + hexanoyl-CoA  (intracellular)
   Genes: GYMC52_3112

3. Octanoyl-CoA:acetyl-CoA C-acyltransferase (MNXR345_i), EC 2.3.1.155, 2.3.1.16, 2.3.1.9
   CoA + 3-oxodecanoyl-CoA <=> acetyl-CoA(4-) + octanoyl-CoA(4-)  (intracellular)
   Genes: GYMC52_3112

4. Decanoyl-CoA:acetyl-CoA C-acyltransferase (MNXR346_i), EC 2.3.1.155, 2.3.1.16, 2.3.1.9
   CoA + 3-oxolauroyl-CoA <=> acetyl-CoA(4-) + decanoyl-CoA  (intracellular)
   Genes: GYMC52_3112

5. Lauroyl-CoA:acetyl-CoA C-acyltransferase (MNXR347_i), EC 2.3.1.155, 2.3.1.16, 2.3.1.9
   CoA + 3-oxotetradecanoyl-CoA <=> acetyl-CoA(4-) + lauroyl-CoA(4-)  (intracellular)
   Genes: GYMC52_3112

6. myristoyl-CoA:acetylCoA C-myristoyltransferase (MNXR348_i), EC 2.3.1.155, 2.3.1.16, 2.3.1.9
   CoA + 3-oxopalmitoyl-CoA(4-) <=> acetyl-CoA(4-) + myristoyl-CoA(4-)  (intracellular)
   Genes: GYMC52_3112

7. trans-Tetradec-2-enoyl-CoA reductase (MNXR15513_i), EC 1.3.1.38, 1.3.1.8
   H(+) + NADPH + trans-tetradec-2-enoyl-CoA <=> myristoyl-CoA(4-) + NADP(+)  (intracellular)
   Genes: GYMC52_0928 or GYMC52_2816

8. hexadecanoyl-CoA:NADP+ trans-2-oxidoreductase (MNXR14765_i), EC 1.3.1.38, 1.3.1.8
   H(+) + (E)-hexadec-2-enoyl-CoA + NADPH <=> NADP(+) + palmitoyl-CoA  (intracellular)
   Genes: GYMC52_0928 or GYMC52_2816

9. trans-Dodec-2-enoyl-CoA reductase (MNXR15466_i), EC 1.3.1.38, 1.3.1.8
   H(+) + NADPH + trans-dodec-2-enoyl-CoA(4-) <=> lauroyl-CoA(4-) + NADP(+)  (intracellular)
   Genes: GYMC52_0928 or GYMC52_2816

10. trans-Dec-2-enoyl-CoA reductase (MNXR15771_i), EC 1.3.1.38, 1.3.1.8
   H(+) + trans-dec-2-enoyl-CoA + NADPH <=> decanoyl-CoA + NADP(+)  (intracellular)
   Genes: GYMC52_0928 or GYMC52_2816

11. trans-Oct-2-enoyl-CoA reductase (MNXR11079_i), EC 1.3.1.38, 1.3.1.8
   H(+) + NADPH + trans-oct-2-enoyl-CoA <=> octanoyl-CoA(4-) + NADP(+)  (intracellular)
   Genes: GYMC52_0928 or GYMC52_2816

12. trans-Hex-2-enoyl-CoA reductase (MNXR11078_i), EC 1.3.1.38, 1.3.1.8
   H(+) + NADPH + trans-hex-2-enoyl-CoA <=> NADP(+) + hexanoyl-CoA  (intracellular)
   Genes: GYMC52_0928 or GYMC52_2816

13. Palmitoyl-CoA hydrolase (MNXR1988_i), EC 3.1.2.2, 3.1.2.22
   H2O + palmitoyl-CoA <=> H(+) + palmitate + CoA  (intracellular)
   Genes: GYMC52_0595 or GYMC52_0930 or GYMC52_2103 or GYMC52_2725 or GYMC52_2818 or MetaCyc_GH52_1853_MONOMER or MetaCyc_GH52_2995_MONOMER

14. (S)-hydroxyhexanoyl-CoA:NAD+ oxidoreductase (MNXR2901_i), EC 1.1.1.211, 1.1.1.35
   H(+) + NADH(2-) + 3-oxohexanoyl-CoA <=> (S)-3-hydroxyhexanoyl-CoA + NAD(+)  (intracellular)
   Genes: GYMC52_3113

15. (S)-Hydroxyhexanoyl-CoA hydro-lyase (MNXR1866_i), EC 4.2.1.-, 4.2.1.17, 4.2.1.74
   H2O + trans-hex-2-enoyl-CoA <=> (S)-3-hydroxyhexanoyl-CoA  (intracellular)
   Genes: GYMC52_1994 or GYMC52_2723

16. (S)-hydroxyoctanoyl-CoA:NAD+ oxidoreductase (MNXR2902_i), EC 1.1.1.211, 1.1.1.35
   H(+) + NADH(2-) + 3-oxooctanoyl-CoA <=> (S)-3-hydroxyoctanoyl-CoA + NAD(+)  (intracellular)
   Genes: GYMC52_3113

17. (S)-Hydroxyoctanoyl-CoA hydro-lyase (MNXR1867_i), EC 4.2.1.17, 4.2.1.74
   H2O + trans-oct-2-enoyl-CoA <=> (S)-3-hydroxyoctanoyl-CoA  (intracellular)
   Genes: GYMC52_1994 or GYMC52_2723

18. (S)-hydroxydecanoyl-CoA:NAD+ oxidoreductase (MNXR2903_i), EC 1.1.1.211, 1.1.1.35
   H(+) + NADH(2-) + 3-oxodecanoyl-CoA <=> (S)-3-hydroxydecanoyl-CoA + NAD(+)  (intracellular)
   Genes: GYMC52_3113

19. (S)-Hydroxydecanoyl-CoA hydro-lyase (MNXR1868_i), EC 4.2.1.17, 4.2.1.74
   H2O + trans-dec-2-enoyl-CoA <=> (S)-3-hydroxydecanoyl-CoA  (intracellular)
   Genes: GYMC52_1994 or GYMC52_2723 or MetaCyc_GH52_1081_MONOMER or MetaCyc_GH52_1484_MONOMER or MetaCyc_GH52_1647_MONOMER or MetaCyc_GH52_1727_MONOMER or MetaCyc_GH52_1969_MONOMER or MetaCyc_GH52_2047_MONOMER or MetaCyc_GH52_2082_MONOMER or MetaCyc_GH52_2083_MONOMER or MetaCyc_GH52_2817_MONOMER or MetaCyc_GH52_2909_MONOMER

20. (S)-3-hydroxydodecanoyl-CoA:NAD+ oxidoreductase (MNXR2904_i), EC 1.1.1.211, 1.1.1.35
   H(+) + NADH(2-) + 3-oxolauroyl-CoA <=> (S)-3-hydroxylauroyl-CoA + NAD(+)  (intracellular)
   Genes: GYMC52_3113

21. (S)-3-Hydroxydodecanoyl-CoA hydro-lyase (MNXR1869_i), EC 4.2.1.17, 4.2.1.74
   H2O + trans-dodec-2-enoyl-CoA(4-) <=> (S)-3-hydroxylauroyl-CoA  (intracellular)
   Genes: GYMC52_1994 or GYMC52_2723

22. (S)-3-Hydroxytetradecanoyl-CoA:NAD+ oxidoreductase (MNXR2905_i), EC 1.1.1.211, 1.1.1.35
   H(+) + NADH(2-) + 3-oxotetradecanoyl-CoA <=> (S)-3-hydroxytetradecanoyl-CoA + NAD(+)  (intracellular)
   Genes: GYMC52_3113

23. (S)-3-Hydroxytetradecanoyl-CoA hydro-lyase (MNXR1870_i), EC 4.2.1.17, 4.2.1.74
   H2O + trans-tetradec-2-enoyl-CoA <=> (S)-3-hydroxytetradecanoyl-CoA  (intracellular)
   Genes: GYMC52_1994 or GYMC52_2723

24. (S)-3-Hydroxyhexadecanoyl-CoA:NAD+ oxidoreductase (MNXR2906_i), EC 1.1.1.211, 1.1.1.35
   H(+) + NADH(2-) + 3-oxopalmitoyl-CoA(4-) <=> NAD(+) + (S)-3-hydroxypalmitoyl-CoA  (intracellular)
   Genes: GYMC52_3113

25. (S)-3-Hydroxyhexadecanoyl-CoA hydro-lyase (MNXR1871_i), EC 4.2.1.17, 4.2.1.74
   H2O + (E)-hexadec-2-enoyl-CoA <=> (S)-3-hydroxypalmitoyl-CoA  (intracellular)
   Genes: GYMC52_1994 or GYMC52_2723

Genes: GYMC52_1412, GYMC52_1626, GYMC52_3485, GYMC52_3112, GYMC52_3113, GYMC52_1994, GYMC52_2723, MetaCyc_GH52_1081_MONOMER, MetaCyc_GH52_1484_MONOMER, MetaCyc_GH52_1647_MONOMER, MetaCyc_GH52_1727_MONOMER, MetaCyc_GH52_1969_MONOMER, MetaCyc_GH52_2047_MONOMER, MetaCyc_GH52_2082_MONOMER, MetaCyc_GH52_2083_MONOMER, MetaCyc_GH52_2817_MONOMER, MetaCyc_GH52_2909_MONOMER, GYMC52_0928, GYMC52_2816, GYMC52_0595, GYMC52_0930, GYMC52_2103, GYMC52_2725, GYMC52_2818, MetaCyc_GH52_1853_MONOMER, MetaCyc_GH52_2995_MONOMER